A KEGG organism pathway
Organism: Bacillus sp. E25 (Prokaryotes > Bacteria > Bacilli > Bacillus)
Genes are placed on KEGG's reference pathway by orthology. The organism may not use every step.

Genes:
* DPQ26_20880: 3'-5' exonuclease [K02342; EC 2.7.7.7]
* DPQ26_25895: DNA polymerase III subunit alpha [K02337; EC 2.7.7.7]
* DPQ26_21975: PolC-type DNA polymerase III [K03763; EC 2.7.7.7]
* DPQ26_00150: DNA polymerase III subunit gamma/tau [K02343; EC 2.7.7.7]
* DPQ26_00265: DNA polymerase III subunit delta' [K02341; EC 2.7.7.7]
* DPQ26_24550: DNA polymerase III subunit delta [K02340; EC 2.7.7.7]
* DPQ26_14660: DNA polymerase III subunit beta [K02338; EC 2.7.7.7]
* DPQ26_30465: DNA polymerase III subunit beta [K02338; EC 2.7.7.7]
* dnaB (DPQ26_05080): (GenBank) replicative DNA helicase [K02314; EC 5.6.2.3]
* DPQ26_30355: replicative DNA helicase [K02314; EC 5.6.2.3]
* DPQ26_24405: DNA primase [K02316; EC 2.7.7.101]
* DPQ26_10940: single-stranded DNA-binding protein [K03111]
* ssb (DPQ26_30380): (GenBank) single-stranded DNA-binding protein [K03111]
* rnhA (DPQ26_08405): (GenBank) ribonuclease HI [K03469; EC 3.1.26.4]
* DPQ26_08420: hypothetical protein [K03469; EC 3.1.26.4]
* DPQ26_22070: ribonuclease HII [K03470; EC 3.1.26.4]
* DPQ26_25645: ribonuclease HIII [K03471; EC 3.1.26.4]
* DPQ26_25805: DNA polymerase I [K02335; EC 2.7.7.7]
* DPQ26_02035: DNA ligase (NAD(+)) LigA [K01972; EC 6.5.1.2]

The pathway described above: DNA replication - Bacillus sp. E25
KEGG pathway baez03030
Class: Genetic Information Processing > Replication and repair
